Nitrotoluene degradation in an organism or community that the file does not name
Subsystem of HOT1A3_2OrMore_gapfill_model_SEED_model (wosnat/HOT1A3-model), a genome-scale metabolic model of an organism or community that the file does not name. It holds 3 reactions and 2 genes.
The model file names no subsystems; reactions are grouped by the subsystem or pathway that their identifiers have in BiGG, VMH, KEGG or MetaCyc, so a group may be only a fragment of its pathway.

1. rxn07807, EC 1.-.-.-
   2 NADH + 2 H+ + Trinitrotoluene ⇌ H2O + 2 NAD + 4-Hydroxylamino-2,6-dinitrotoluene  (cytosol_0)
   Genes: ACZ81_RS05795 or ACZ81_RS15435

2. rxn07804, EC 1.-.-.-
   2 NADPH + 2 H+ + Trinitrotoluene ⇌ H2O + 2 NADP + 4-Hydroxylamino-2,6-dinitrotoluene  (cytosol_0)
   Genes: ACZ81_RS05795 or ACZ81_RS15435

3. rxn07832, EC 1.-.-.-
   2 NADH + 2 H+ + Trinitrotoluene ⇌ H2O + 2 NAD + 2-Hydroxylamino-4,6-dinitrotoluene  (cytosol_0)
   Genes: ACZ81_RS05795 or ACZ81_RS15435

Genes: ACZ81_RS05795, ACZ81_RS15435